# Aminoacyl-tRNA biosynthesis - Chlamydia trachomatis D-EC
KEGG pathway ctd00970
Organism: Chlamydia trachomatis D-EC (Prokaryotes > Bacteria > Chlamydiota > Chlamydia)
Derived from the reference map by orthology, which does not show that the pathway is active here.
Class: Genetic Information Processing > Translation

Reactions:
  L-Tyrosine => L-Tyrosyl-tRNA(Tyr). ATP + L-Tyrosine + tRNA(Tyr) <=> AMP + Diphosphate + L-Tyrosyl-tRNA(Tyr) (R02918, EC 6.1.1.1). Catalysed by tyrosyl-tRNA synthetase: tyrS (CTDEC_0062).
  L-Alanine => L-Alanyl-tRNA. ATP + L-Alanine + tRNA(Ala) <=> AMP + Diphosphate + L-Alanyl-tRNA (R03038, EC 6.1.1.7). Catalysed by alanyl-tRNA synthetase: alaS (CTDEC_0749).
  L-Arginine => L-Arginyl-tRNA(Arg). ATP + L-Arginine + tRNA(Arg) <=> AMP + Diphosphate + L-Arginyl-tRNA(Arg) (R03646, EC 6.1.1.19). Catalysed by arginyl-tRNA synthetase: argS (CTDEC_0454).
  L-Asparaginyl-tRNA(Asn) => L-Aspartyl-tRNA(Asn). L-Asparaginyl-tRNA(Asn) + L-Glutamate + Orthophosphate + ADP <=> L-Aspartyl-tRNA(Asn) + L-Glutamine + ATP + H2O (R04212, EC 6.3.5.6). Catalysed by aspartyl-tRNA(Asn)/glutamyl-tRNA(Gln) amidotransferase subunit A: gatA (CTDEC_0003); aspartyl-tRNA(Asn)/glutamyl-tRNA(Gln) amidotransferase subunit B: gatB (CTDEC_0004); aspartyl-tRNA(Asn)/glutamyl-tRNA(Gln) amidotransferase subunit C: gatC (CTDEC_0002).
  L-Cysteine => L-Cysteinyl-tRNA(Cys). ATP + L-Cysteine + tRNA(Cys) <=> AMP + Diphosphate + L-Cysteinyl-tRNA(Cys) (R03650, EC 6.1.1.16). Catalysed by cysteinyl-tRNA synthetase: cysS (CTDEC_0782).
  Glutaminyl-tRNA => L-Glutamyl-tRNA(Gln). Glutaminyl-tRNA + L-Glutamate + Orthophosphate + ADP <=> L-Glutamyl-tRNA(Gln) + L-Glutamine + ATP + H2O (R03905, EC 6.3.5.7). Catalysed by aspartyl-tRNA(Asn)/glutamyl-tRNA(Gln) amidotransferase subunit A: gatA; aspartyl-tRNA(Asn)/glutamyl-tRNA(Gln) amidotransferase subunit B: gatB; aspartyl-tRNA(Asn)/glutamyl-tRNA(Gln) amidotransferase subunit C: gatC.
  Glycine => Glycyl-tRNA(Gly). ATP + Glycine + tRNA(Gly) <=> AMP + Diphosphate + Glycyl-tRNA(Gly) (R03654, EC 6.1.1.14). Catalysed by glycyl-tRNA synthetase: glyQ (CTDEC_0796).
  L-Histidine => L-Histidyl-tRNA(His). ATP + L-Histidine + tRNA(His) <=> AMP + Diphosphate + L-Histidyl-tRNA(His) (R03655, EC 6.1.1.21). Catalysed by histidyl-tRNA synthetase: hisS (CTDEC_0543).
  L-Isoleucine => L-Isoleucyl-tRNA(Ile). ATP + L-Isoleucine + tRNA(Ile) <=> AMP + Diphosphate + L-Isoleucyl-tRNA(Ile) (R03656, EC 6.1.1.5). Catalysed by isoleucyl-tRNA synthetase: ileS (CTDEC_0019).
  L-Leucine => L-Leucyl-tRNA. ATP + L-Leucine + tRNA(Leu) <=> AMP + Diphosphate + L-Leucyl-tRNA (R03657, EC 6.1.1.4). Catalysed by leucyl-tRNA synthetase: leuS (CTDEC_0209).
  L-Lysine => L-Lysyl-tRNA. ATP + L-Lysine + tRNA(Lys) <=> AMP + Diphosphate + L-Lysyl-tRNA (R03658, EC 6.1.1.6). Catalysed by lysyl-tRNA synthetase, class II: lysS (CTDEC_0781).
  L-Methionine => L-Methionyl-tRNA. ATP + L-Methionine + tRNA(Met) <=> AMP + Diphosphate + L-Methionyl-tRNA (R03659, EC 6.1.1.10). Catalysed by methionyl-tRNA synthetase: metG (CTDEC_0032).
  L-Methionyl-tRNA + 10-Formyltetrahydrofolate <=> Tetrahydrofolate + N-Formylmethionyl-tRNA (R03940, EC 2.1.2.9). Catalysed by methionyl-tRNA formyltransferase: fmt (CTDEC_0530).
  L-Phenylalanine => L-Phenylalanyl-tRNA(Phe). ATP + L-Phenylalanine + tRNA(Phe) <=> AMP + Diphosphate + L-Phenylalanyl-tRNA(Phe) (R03660, EC 6.1.1.20). Catalysed by phenylalanyl-tRNA synthetase alpha chain: pheS (CTDEC_0836); phenylalanyl-tRNA synthetase beta chain: pheT (CTDEC_0475).
  L-Proline => L-Prolyl-tRNA(Pro). ATP + L-Proline + tRNA(Pro) <=> AMP + Diphosphate + L-Prolyl-tRNA(Pro) (R03661, EC 6.1.1.15). Catalysed by prolyl-tRNA synthetase: proS (CTDEC_0393).
  L-Serine => L-Seryl-tRNA(Ser). ATP + L-Serine + tRNA(Ser) <=> AMP + Diphosphate + L-Seryl-tRNA(Ser) (R03662, EC 6.1.1.11). Catalysed by seryl-tRNA synthetase: serS (CTDEC_0729).
  L-Threonine => L-Threonyl-tRNA(Thr). ATP + L-Threonine + tRNA(Thr) <=> AMP + Diphosphate + L-Threonyl-tRNA(Thr) (R03663, EC 6.1.1.3). Catalysed by threonyl-tRNA synthetase: thrS (CTDEC_0581).
  L-Tryptophan => L-Tryptophanyl-tRNA(Trp). ATP + L-Tryptophan + tRNA(Trp) <=> AMP + Diphosphate + L-Tryptophanyl-tRNA(Trp) (R03664, EC 6.1.1.2). Catalysed by tryptophanyl-tRNA synthetase: trpS (CTDEC_0585).
  L-Valine => L-Valyl-tRNA(Val). ATP + L-Valine + tRNA(Val) <=> AMP + Diphosphate + L-Valyl-tRNA(Val) (R03665, EC 6.1.1.9). Catalysed by valyl-tRNA synthetase: valS (CTDEC_0302).
  L-Aspartate => L-Aspartyl-tRNA(Asp). tRNA(Asp) + L-Aspartate + ATP <=> L-Aspartyl-tRNA(Asp) + Diphosphate + AMP (R05577, EC 6.1.1.12). Catalysed by aspartyl-tRNA synthetase: aspS (CTDEC_0542).
  L-Glutamate => L-Glutamyl-tRNA(Glu). tRNA(Glu) + L-Glutamate + ATP <=> L-Glutamyl-tRNA(Glu) + Diphosphate + AMP (R05578, EC 6.1.1.17). Catalysed by glutamyl-tRNA synthetase: gltX (CTDEC_0445).
  L-Serine => L-Seryl-tRNA(Sec). ATP + L-Serine + tRNA(Sec) <=> AMP + Diphosphate + L-Seryl-tRNA(Sec) (R08218, EC 6.1.1.11). Catalysed by seryl-tRNA synthetase: serS.

Other genes on the map:
  CTDEC_r021: tRNA-Ala [K14218]
  CTDEC_r034: tRNA-Ala [K14218]
  CTDEC_r006: tRNA-Arg [K14219]
  CTDEC_r009: tRNA-Arg [K14219]
  CTDEC_r022: tRNA-Arg [K14219]
  CTDEC_r037: tRNA-Asn [K14220]
  CTDEC_r031: tRNA-Asp [K14221]
  CTDEC_r015: tRNA-Cys [K14222]
  CTDEC_r011: tRNA-Gln [K14223]
  CTDEC_r019: tRNA-Glu [K14224]
  CTDEC_r017: tRNA-Gly [K14225]
  CTDEC_r018: tRNA-Gly [K14225]
  CTDEC_r016: tRNA-His [K14226]
  CTDEC_r035: tRNA-Ile [K14227]
  CTDEC_r005: tRNA-Leu [K14228]
  CTDEC_r007: tRNA-Leu [K14228]
  CTDEC_r013: tRNA-Leu [K14228]
  CTDEC_r023: tRNA-Leu [K14228]
  CTDEC_r025: tRNA-Leu [K14228]
  CTDEC_r020: tRNA-Lys [K14229]
  CTDEC_r003: tRNA-Met [K14230]
  CTDEC_r032: tRNA-Met [K14230]
  CTDEC_r033: tRNA-Met [K14230]
  CTDEC_r026: tRNA-Phe [K14231]
  CTDEC_r008: tRNA-Pro [K14232]
  CTDEC_r036: tRNA-Pro [K14232]
  CTDEC_r004: tRNA-Ser [K14233]
  CTDEC_r012: tRNA-Ser [K14233]
  CTDEC_r024: tRNA-Ser [K14233]
  CTDEC_r027: tRNA-Ser [K14233]
  CTDEC_r001: tRNA-Thr [K14234]
  CTDEC_r010: tRNA-Thr [K14234]
  CTDEC_r028: tRNA-Thr [K14234]
  CTDEC_r029: tRNA-Trp [K14235]
  CTDEC_r002: tRNA-Tyr [K14236]
  CTDEC_r014: tRNA-Val [K14237]
  CTDEC_r030: tRNA-Val [K14237]
